EMBL GEMs Eubacterium ventriosum ATCC 27560: Fatty acid activation
Organism: Eubacterium ventriosum ATCC 27560
3 reactions and 1 gene.
The model file names no subsystems; reactions are grouped by the subsystem or pathway that their identifiers have in BiGG, VMH, KEGG or MetaCyc, so a group may be only a fragment of its pathway.

- ATP + CoA + Hexadecanoate (n-C16:0) → AMP + Palmitoyl-CoA (n-C16:0CoA) + Diphosphate in the cytosol. Fatty acid  CoA ligase  hexadecanoate (EC 6.2.1.3), encoded by NQ558_RS07675.
- ATP + CoA + Hexadecenoate (n-C16:1) → AMP + Hexadecenoyl-CoA (n-C16:1CoA) + Diphosphate in the cytosol. Fatty acid  CoA ligase  hexadecenoate, encoded by NQ558_RS07675.
- ATP + CoA + Octadecenoate (n-C18:1) → AMP + Octadecenoyl-CoA (n-C18:1CoA) + Diphosphate in the cytosol. Fatty acid  CoA ligase  octadecenoate, encoded by NQ558_RS07675.